blankName (QuantitativeBiology/ai-hackathon-humangem): Alanine, aspartate and glutamate metabolism
Organism: Homo sapiens
41 reactions and 35 genes.

reaction | equation | compartment | EC | gene rule | PMID
MAR03813: 2-(Nomega-L-arginino)succinate arginine-lyase (fumarate-forming) | arginine + fumarate <-> argininosuccinate | cytosol | 4.3.2.1 | ASL | 11092456, 12055339
MAR03822: (S)-1-pyrroline-5-carboxylate:NAD+ oxidoreductase | 1-pyrroline-5-carboxylate + 2 H2O + NAD+ -> glutamate + H+ + NADH | mitochondria | 1.5.1.12 | ALDH4A1 | -
MAR03802: L-glutamate:NAD+ oxidoreductase (deaminating) | AKG + 2 H+ + NADH + NH3 <-> glutamate + H2O + NAD+ | mitochondria | 1.4.1.3 | GLUD1 or GLUD2 | 11254391, 3377777
MAR03804: L-glutamate:NADP+ oxidoreductase (deaminating) | AKG + 2 H+ + NADPH + NH3 <-> glutamate + H2O + NADP+ | mitochondria | 1.4.1.3 | GLUD1 or GLUD2 | 11254391, 3377777
MAR03827: L-Aspartate:2-oxoglutarate aminotransferase | AKG + aspartate <-> glutamate + OAA | mitochondria | 2.6.1.1 | GOT2 | 3207426, 7499788, 7719646
MAR04109: L-Alanine:2-oxoglutarate aminotransferase | AKG + alanine <-> glutamate + pyruvate | mitochondria | 2.6.1.2 | GPT2 | 15663181, 2088925, 454616
MAR04693: 4-aminobutanoate:2-oxoglutarate aminotransferase | 4-aminobutyrate + AKG <-> glutamate + succinate semialdehyde | mitochondria | 2.6.1.19 | ABAT | -
MAR04287: succinate-semialdehyde:NADP+ oxidoreductase | H2O + NADP+ + succinate semialdehyde -> 2 H+ + NADPH + succinate | mitochondria | 1.2.1.16 | LDHA | 4066712, 7814412
MAR04285: succinate-semialdehyde:NAD+ oxidoreductase | H2O + NAD+ + succinate semialdehyde -> 2 H+ + NADH + succinate | mitochondria | 1.2.1.24, 1.2.1.16 | ALDH5A1 | 3190233, 656447, 7616245, 7814412
MAR11565: Formation of 4-Hydroxy-Butyrate | H+ + NADH + succinate semialdehyde -> NAD+ + 4-Hydroxy-Butyrate | mitochondria | 2.3.1.9 | - | 9553943, 3126356
MAR04197: L-Glutamine:pyruvate aminotransferase | glutamine + pyruvate -> 2-oxoglutaramate + alanine | mitochondria | 2.6.1.15, 2.6.1.63 | AADAT or KYAT3 | 12850267, 1296212, 3003500, 4762917, 4797019, 4822504, 5059882
MAR04115: 2-oxoglutaramate amidohydrolase | 2-oxoglutaramate + H2O -> AKG + H+ + NH3 | mitochondria | 3.5.1.3 | NIT2 | 3003502, 319948, 4436326, 5114531, 894284
MAR03865: 3-sulfino-L-alanine:2-oxoglutarate aminotransferase | 3-sulfinoalanine + AKG + H+ -> 3-sulfinylpyruvic acid + glutamate | mitochondria | 2.6.1.1, 2.6.1.7 | GOT2 | -
MAR06780: L-tyrosine:2-oxoglutarate aminotransferase | AKG + tyrosine -> 4-hydroxyphenylpyruvate + glutamate | mitochondria | 2.6.1.5, 2.6.1.57, 2.6.1.1 | GOT2 or TAT | -
MAR03870: glutathione:NADP+ oxidoreductase | GSSG + H+ + NADPH -> 2 GSH + NADP+ | mitochondria | 1.8.1.7 | GSR | 10708558, 10781871, 1154381, 12821209, 237922, 3003504, 31912, 4380255, 6170346, 8981046, 9621574
MAR03873: Carbon-dioxide:ammonia ligase (ADP-forming,carbamate-phosphorylating) | 2 ATP + CO2 + H2O + NH3 -> 2 ADP + carbamoyl-phosphate + 2 H+ + Pi | mitochondria | 6.3.4.16 | CPS1 | 15897806, 175068, 2893372, 3886433, 4347313, 7248316
MAR08654 | 2 ATP + HCO3- + NH3 -> 2 ADP + carbamoyl-phosphate + H+ + Pi | mitochondria | 6.3.4.16 | CPS1 | -
MAR03892: L-glutamine amidohydrolase | glutamine + H2O -> glutamate + H+ + NH3 | mitochondria | 3.5.1.2, 3.5.1.38 | GLS | 11015561, 11130979, 17267261, 6704422
MAR04118: glutathione:NADP+ oxidoreductase | GSSG + H+ + NADPH -> 2 GSH + NADP+ | cytosol | 1.8.1.7 | GSR | 10708558, 10781871, 1154381, 12821209, 237922, 3003504, 31912, 4380255, 6170346, 8981046, 9621574
MAR06972 | 5-oxoproline + GSH <-> gamma-glutamylglutathione | cytosol | 2.3.2.4 | GGCT | 2570694, 6150932
MAR06968 | CoA + H+ + N-acetyl-L-asparagine <-> acetyl-CoA + asparagine | mitochondria | 2.3.1.1 | NAGS | 12594532, 12459178
MAR08626: acetyl-CoA:L-aspartate N-acetyltransferase | acetyl-CoA + aspartate -> CoA + H+ + N-acetyl-L-aspartate | mitochondria | - | ASPNAT | -
MAR03862: L-asparagine amidohydrolase | asparagine + H2O -> aspartate + H+ + NH3 | mitochondria | 3.4.19.5 | ASRGL1 or ASPG | -
MAR06969 | H2O + N-acetyl-L-asparagine <-> acetate + asparagine | cytosol | 3.5.1.15 | ASPA or ACY3 | 10837925, 8252036
MAR04172: L-asparagine amidohydrolase | asparagine + H2O -> aspartate + H+ + NH3 | cytosol | 3.5.1.1, 3.5.1.38 | ASRGL1 or ASPG | 4311065, 4894450
MAR03811: L-Citrulline:L-aspartate ligase (AMP-forming) | aspartate + ATP + citrulline -> AMP + argininosuccinate + H+ + PPi | cytosol | 6.3.4.5 | ASS1 | 12055339, 518841, 6194510, 650761, 652976, 7776957
MAR03829: L-Aspartate:2-oxoglutarate aminotransferase | AKG + aspartate <-> glutamate + OAA | cytosol | 2.6.1.1 | GOT1 or GOT1L1 | 3207426, 7499788, 7719646
MAR03890: L-Glutamate:ammonia ligase (ADP-forming) | ATP + glutamate + NH3 -> ADP + glutamine + Pi | cytosol | 6.3.1.2 | GLUL | 11080211, 1356223, 14583610, 16213501, 7595668, 8838581, 9053810
MAR09802: L-glutamine amidohydrolase | glutamine + H2O -> glutamate + H+ + NH3 | cytosol | 3.5.1.2, 3.5.1.38 | GLS2 | 11015561, 11130979, 17267261, 6704422
MAR03899: L-Alanine:2-oxoglutarate aminotransferase | AKG + alanine <-> glutamate + pyruvate | cytosol | 2.6.1.2 | GPT | 15663181, 2088925, 454616
MAR04690: L-glutamate 1-carboxy-lyase (4-aminobutanoate-forming) | glutamate + H+ -> 4-aminobutyrate + CO2 | cytosol | 4.1.1.15 | GAD1 or GAD2 | -
MAR06970 | (S)-2-aminobutanoate + AKG <-> 2-oxobutyrate + glutamate | cytosol | 2.6.1.2 | GPT | 6820415
MAR04196: L-Glutamine:pyruvate aminotransferase | glutamine + pyruvate -> 2-oxoglutaramate + alanine | cytosol | 2.6.1.15, 2.6.1.63 | KYAT1 | 12850267, 1296212, 3003500, 4762917, 4797019, 4822504, 5059882
MAR04114: 2-oxoglutaramate amidohydrolase | 2-oxoglutaramate + H2O -> AKG + H+ + NH3 | cytosol | 3.5.1.3 | NIT2 | 3003502, 319948, 4436326, 5114531, 894284
MAR07642: alanine racemase | D-alanine <-> alanine | cytosol | - | - | -
MAR03903: L-aspartate:L-glutamine amido-ligase (AMP-forming) | aspartate + ATP + glutamine + H2O -> AMP + asparagine + glutamate + H+ + PPi | cytosol | 6.3.5.4 | ASNS | 4216348
MAR07641: D-Aspartate:oxygen oxidoreductase (deaminating) | D-aspartate + FAD + H2O -> FADH2 + H+ + NH3 + OAA | peroxisome | 1.4.3.1 | DDO | -
MAR08628: N-Acetyl-L-aspartate amidohydrolase | H2O + N-acetyl-L-aspartate -> acetate + aspartate | cytosol | 3.5.1.15 | ASPA or ACY3 | -
MAR20071 | epsilon-(gamma-L-Glutamyl)-L-lysine -> 5-oxoproline + lysine | cytosol | 4.3.2.8 | GGACT | -
MAR06971 | (S)-2-aminobutanoate + 5-oxoproline <-> gamma-L-glutamyl-L-alpha-aminobutyrate | cytosol | 2.3.2.4 | GGCT | 2570694, 6150932
MAR20072 | epsilon-(gamma-L-Glutamyl)-L-lysine -> lysine + 5-oxoproline | nucleus | 4.3.2.8 | GGACT | -

Genes: GLUD1, GLUD2, ASS1, ASL, ALDH4A1, GOT2, GOT1, GOT1L1, ASRGL1, ASPG, GSR, CPS1, GLUL, GLS, GLS2, GPT, ASNS, GPT2, NIT2, KYAT1, AADAT, KYAT3, LDHA, GAD1, GAD2, ABAT, TAT, NAGS, ASPA, ACY3, GGCT, DDO, ASPNAT, ALDH5A1, GGACT